One subsystem of KBase model GCF_000968535.2, a genome-scale metabolic model of Methylotuvimicrobium alcaliphilum 20Z: 18 reactions and 22 genes.
The model file names no subsystems; reactions are grouped by the subsystem or pathway that their identifiers have in BiGG, VMH, KEGG or MetaCyc, so a group may be only a fragment of its pathway.

- NAD + Phosphate + Glyceraldehyde3-phosphate <=> NADH + H+ + 1,3-Bisphospho-D-glycerate in the cytosol. D-Glyceraldehyde-3-phosphate:NAD+ oxidoreductase(phosphorylating) (EC 1.2.1.12, 1.2.1.59), encoded by MEALZ_RS15055 and MEALZ_RS02190.
- ATP + 3-Phosphoglycerate <=> ADP + 1,3-Bisphospho-D-glycerate in the cytosol. ATP:3-phospho-D-glycerate 1-phosphotransferase (EC 2.7.2.3), encoded by MEALZ_RS17400.
- H2O + 1,3-Bisphospho-D-glycerate => Phosphate + H+ + 3-Phosphoglycerate in the cytosol. 3-Phospho-D-glyceroyl phosphate phosphohydrolase (EC 3.6.1.7), encoded by MEALZ_RS04890.
- 2-Phospho-D-glycerate <=> 3-Phosphoglycerate in the cytosol. 2-Phospho-D-glycerate 2,3-phosphomutase (EC 5.4.2.1, 5.4.2.11, 5.4.2.12), encoded by MEALZ_RS19965 or MEALZ_RS07960.
- NAD + L-Lactate <=> NADH + Pyruvate + H+ in the cytosol. (S)-Lactate:NAD+ oxidoreductase (EC 1.1.1.27), encoded by MEALZ_RS02620.
- ATP + Pyruvate <=> ADP + Phosphoenolpyruvate + H+ in the cytosol. ATP:pyruvate 2-O-phosphotransferase (EC 2.7.1.40), encoded by MEALZ_RS15060.
- 2-Phospho-D-glycerate <=> H2O + Phosphoenolpyruvate in the cytosol. 2-phospho-D-glycerate hydro-lyase (phosphoenolpyruvate-forming) (EC 4.2.1.11), encoded by MEALZ_RS07140.
- Pyruvate + TPP + H+ => CO2 + 2-Hydroxyethyl-ThPP in the cytosol. pyruvate:thiamin diphosphate acetaldehydetransferase (decarboxylating) (EC 1.2.4.1, 2.2.1.6, 4.1.1.1), encoded by (MEALZ_RS16190 and MEALZ_RS16195) or MEALZ_RS06635.
- Lipoamide + 2-Hydroxyethyl-ThPP <=> TPP + S-Acetyldihydrolipoamide in the cytosol. 2-(alpha-Hydroxyethyl)thiamine diphosphate:lipoamide (EC 1.2.4.1), encoded by MEALZ_RS06635.
- Acetyl-CoA + Dihydrolipoamide <=> CoA + S-Acetyldihydrolipoamide in the cytosol. acetyl-CoA:enzyme N6-(dihydrolipoyl)lysine S-acetyltransferase (EC 2.3.1.12), encoded by MEALZ_RS06630.
- Glyceraldehyde3-phosphate <=> Glycerone-phosphate in the cytosol. D-glyceraldehyde-3-phosphate aldose-ketose-isomerase (EC 5.3.1.1), encoded by MEALZ_RS08870.
- ADPglucose + glycogen(n-1) <=> ADP + Glycogen in the cytosol. glycogen synthase (ADPGlc) (EC 2.4.1.21), encoded by MEALZ_RS17180 and MEALZ_RS17145.
- ATP + beta-D-Glucose <=> ADP + H+ + beta-D-Glucose 6-phosphate in the cytosol. ATP:beta-D-glucose 6-phosphotransferase (EC 2.7.1.1, 2.7.1.2), encoded by MEALZ_RS03405.
- beta-D-Glucose 6-phosphate <=> D-fructose-6-phosphate in the cytosol. beta-D-Glucose 6-phosphate ketol-isomerase (EC 5.3.1.9), encoded by MEALZ_RS00530.
- D-glucose-6-phosphate <=> beta-D-Glucose 6-phosphate in the cytosol. alpha-D-Glucose 6-phosphate ketol-isomerase (EC 5.1.3.15, 5.3.1.9), encoded by MEALZ_RS00530.
- NAD + Ethanol <=> NADH + H+ + Acetaldehyde in the cytosol. Ethanol:NAD+ oxidoreductase (EC 1.1.1.1, 1.1.1.71), encoded by MEALZ_RS05695.
- ATP + CoA + Acetate <=> PPi + AMP + Acetyl-CoA + H+ in the cytosol. Acetate:CoA ligase (AMP-forming) (EC 6.2.1.1), encoded by MEALZ_RS13930.
- Glucose-1-phosphate <=> D-glucose-6-phosphate in the cytosol. alpha-D-Glucose 1-phosphate 1,6-phosphomutase (EC 5.4.2.2, 5.4.2.5), encoded by MEALZ_RS05955 and MEALZ_RS00690.

Subsystem: Glycolysis / Gluconeogenesis